ECOR71_model (tsuruubi/ECORMA): Phosphonate and phosphinate metabolism
Organism: an organism or community that the file does not name
3 reactions and 1 gene.
The model file names no subsystems; reactions are grouped by the subsystem or pathway that their identifiers have in BiGG, VMH, KEGG or MetaCyc, so a group may be only a fragment of its pathway.

- 2-Aminoethylphosphonate + Pyruvate ⇌ L-Alanine + Phosphonoacetaldehyde + H+ in the cytosol. 2 aminoethylphosphonate pyruvate transaminase, no gene assigned.
- NADH + O2 + Phosphonoacetaldehyde ⇌ H2O + NAD+ + Phosphonoacetate in the cytosol. Phosphonoaldehyde dehydrogenase   NADH, no gene assigned.
- H2O + Phosphonoacetate → Acetate + Phosphate in the cytosol. Phosphonoacetate hydrolase, encoded by ECOR71_cds_1228.